Ubiquinone and other terpenoid-quinone biosynthesis in Escherichia coli KTE58
Subsystem of AGORA2 Escherichia coli KTE58, a genome-scale metabolic model of Escherichia coli KTE58, version 2.01. It holds 27 reactions and 17 genes.

1. oxidoreductase (2OMMBOX), EC 1.14.13.-
   2-Octaprenyl-3-methyl-6-methoxy-1,4-benzoquinone + NADPH + O2 -> H2O + NADP+ + 2-Octaprenyl-3-methyl-5-hydroxy-6-methoxy-1,4-benzoquinone  (cytosol)
   Genes: 1182665.3.1333_16.peg

2. 3-demethylubiquinone-9 3-o-methyltransferase (DMQMT2), EC 2.1.1.64
   S-Adenosyl-L-methionine + 2-Octaprenyl-3-methyl-5-hydroxy-6-methoxy-1,4-benzoquinone <-> S-Adenosyl-L-homocysteine + Ubiquinone-8  (cytosol)
   Genes: 1182665.3.3046_11.peg or 1182665.3.3046_11.peg or 1182665.3.609_11.peg or 1182665.3.609_11.peg

3. S-adenosylmethione,2-demthylmenaquinone methyltransferase (menaquinone 7) (AMMQT72)
   S-Adenosyl-L-homocysteine + Menaquinol 7 + NADP+ -> 2-Demethylmenaquinone 7 + S-Adenosyl-L-methionine + NADPH  (cytosol)

4. 1,4-dihydroxy-2-naphthoate polyprenyltransferase (DHNAOT7), EC 2.5.1.74
   2-Demethylmenaquinone 7 + CO2 + NADH + Diphosphate -> 1,4-Dihydroxy-2-naphthoate + all-trans-Heptaprenyl diphosphate + NAD+  (cytosol)

5. 1,4-dihydroxy-2-naphthoate octaprenyltransferase (DHNAOT)
   1,4-Dihydroxy-2-naphthoate + all-trans-Octaprenyl diphosphate -> 2-Demethylmenaquinone 8 + CO2 + H+ + Diphosphate  (cytosol)
   Genes: 1182665.3.4964.peg

6. S-adenosylmethione:2-demthylmenaquinone methyltransferase (menaquinone 8) (AMMQT8r)
   2-Demethylmenaquinone 8 + S-Adenosyl-L-methionine <-> S-Adenosyl-L-homocysteine + H+ + Menaquinone 8  (cytosol)
   Genes: 1182665.3.4872.peg

7. 1,4-dihydroxy-2-naphthoate octaprenyltransferase (DHNAOT4), EC 2.5.1.74
   1,4-Dihydroxy-2-naphthoate + H+ + all-trans-Octaprenyl diphosphate -> 2-Demethylmenaquinol 8 + CO2 + Diphosphate  (cytosol)

8. S-adenosylmethione:2-demthylmenaquinole methyltransferase (menaquinone 8) (AMMQLT8), EC 2.1.1.163
   2-Demethylmenaquinol 8 + S-Adenosyl-L-methionine -> S-Adenosyl-L-homocysteine + H+ + Menaquinol 8  (cytosol)

9. 3-Dimethylubiquinonol 3-methyltransferase (DMQMT), EC 2.1.1.64
   2-Octaprenyl-3-methyl-5-hydroxy-6-methoxy-1,4-benzoquinol + S-Adenosyl-L-methionine -> S-Adenosyl-L-homocysteine + H+ + Ubiquinol-8  (cytosol)

10. 2-octaprenyl-6-hydroxyphenol methylase (OHPHM), EC 2.1.1.222, 2.1.1.64
   2-Octaprenyl-6-hydroxyphenol + S-Adenosyl-L-methionine -> 2-Octaprenyl-6-methoxyphenol + S-Adenosyl-L-homocysteine + H+  (cytosol)
   Genes: 1182665.3.3046_11.peg or 1182665.3.3046_11.peg or 1182665.3.609_11.peg or 1182665.3.609_11.peg

11. 2-octaprenyl-6-methoxyphenol hydroxylase (2OMPHH), EC 1.14.13.-
   2-Octaprenyl-6-methoxyphenol + O2 -> 2-Octaprenyl-6-methoxy-1,4-benzoquinone + H2O  (cytosol)
   Genes: 1182665.3.3731.peg

12. 2-octaprenyl-6-methoxyphenol hydroxylase (anaerobic) (OMPHHX3), EC 1.14.13.-
   2-Octaprenyl-6-methoxyphenol + 2 ATP + 3 H2O + NAD+ -> 2-Octaprenyl-6-methoxy-1,4-benzoquinol + 2 ADP + 3 H+ + NADH + 2 phosphate  (cytosol)

13. 2-Octaprenyl-6-methoxy-benzoquinol methylase (OMBZLM), EC 2.1.1.201
   2-Octaprenyl-6-methoxy-1,4-benzoquinol + S-Adenosyl-L-methionine -> 2-Octaprenyl-3-methyl-6-methoxy- 1,4-benzoquinol + S-Adenosyl-L-homocysteine + H+  (cytosol)

14. 2-Octaprenyl-3-methyl-6-methoxy-1,4-benzoquinol hydroxylase (anaerobic) (OMMBLHX3), EC 1.14.13.-
   2-Octaprenyl-3-methyl-6-methoxy- 1,4-benzoquinol + 2 ATP + 3 H2O + NAD+ -> 2-Octaprenyl-3-methyl-5-hydroxy-6-methoxy-1,4-benzoquinol + 2 ADP + 3 H+ + NADH + 2 phosphate  (cytosol)

15. Chorismate pyruvate lyase (CHRPL), EC 4.1.3.40
   chorismate -> 4-hydroxybenzoate + Pyruvate  (cytosol)
   Genes: 1182665.3.176_1.peg

16. Hydroxybenzoate octaprenyltransferase (HBZOPT), EC 2.5.1.39
   4-hydroxybenzoate + all-trans-Octaprenyl diphosphate -> 3-Octaprenyl-4-hydroxybenzoate + Diphosphate  (cytosol)
   Genes: 1182665.3.177_4.peg

17. Octaprenyl-hydroxybenzoate decarboxylase (OPHBDC), EC 4.1.1.-
   3-Octaprenyl-4-hydroxybenzoate + H+ -> 2-Octaprenylphenol + CO2  (cytosol)
   Genes: 1182665.3.4880_6.peg

18. 2-Octaprenylphenol hydroxylase (anaerobic) (OPHHX3)
   2-Octaprenylphenol + 2 ATP + 3 H2O + NAD+ -> 2-Octaprenyl-6-hydroxyphenol + 2 ADP + 3 H+ + NADH + 2 phosphate  (cytosol)

19. 2 succinyl 6 hydroxy 2 4 cyclohexadiene 1 carboxylate synthase (2S6HCC), EC 4.2.99.20, 2.2.1.9
   2-Oxoglutarate + H+ + Isochorismate <-> 2-Succinyl-6-hydroxy-2,4-cyclohexadiene-1-carboxylate + CO2 + Pyruvate  (cytosol)

20. O-succinylbenzoate-CoA synthase (SUCBZS), EC 4.2.1.-
   2-Succinyl-6-hydroxy-2,4-cyclohexadiene-1-carboxylate -> H2O + o-Succinylbenzoate  (cytosol)
   Genes: 1182665.3.3078.peg

21. o-succinylbenzoate-CoA ligase (SUCBZL), EC 6.2.1.26
   ATP + CoA + o-Succinylbenzoate -> AMP + Diphosphate + O-Succinylbenzoyl-CoA  (cytosol)
   Genes: 1182665.3.3077.peg

22. 1,4-dihydroxy-2-naphthoyl-CoA synthase (DHNAS)
   H+ + O-Succinylbenzoyl-CoA -> 1,4-Dihydroxy-2-naphthoyl-CoA + H2O  (cytosol)
   Genes: A1SO_RS09955

23. 1,4-dihydroxy-2-naphthoyl-CoA hydrolase (NCOAH)
   1,4-Dihydroxy-2-naphthoyl-CoA + H2O -> CoA + 1,4-Dihydroxy-2-naphthoate + H+  (cytosol)
   Genes: 1182665.3.2402.peg

24. naphthoate synthase (NPHS), EC 4.1.3.36
   O-Succinylbenzoyl-CoA -> CoA + 1,4-Dihydroxy-2-naphthoate  (cytosol)
   Genes: 1182665.3.3079.peg

25. isochorismate synthase (ICHORS), EC 5.4.99.6
   chorismate <-> Isochorismate  (cytosol)
   Genes: 1182665.3.3082.peg

26. 2-succinyl-5-enolpyruvyl-6-hydroxy-3-cyclohexene-1-carboxylic-acid synthase (SEPHCHS), EC 2.2.1.9
   2-Oxoglutarate + H+ + Isochorismate -> 2-Succinyl-5-enolpyruvyl-6-hydroxy-3-cyclohexene-1-carboxylate + CO2  (cytosol)
   Genes: 1182665.3.3081.peg

27. 2-succinyl-6-hydroxy-2,4-cyclohexadiene-1-carboxylate synthase (SHCHCS3), EC 4.2.99.20
   2-Succinyl-5-enolpyruvyl-6-hydroxy-3-cyclohexene-1-carboxylate -> 2-Succinyl-6-hydroxy-2,4-cyclohexadiene-1-carboxylate + Pyruvate  (cytosol)
   Genes: 1182665.3.3080.peg

Genes: 1182665.3.1333_16.peg, 1182665.3.3731.peg, 1182665.3.4872.peg, 1182665.3.176_1.peg, 1182665.3.4964.peg, A1SO_RS09955, 1182665.3.3046_11.peg, 1182665.3.609_11.peg, 1182665.3.177_4.peg, 1182665.3.3082.peg, 1182665.3.2402.peg, 1182665.3.3079.peg, 1182665.3.4880_6.peg, 1182665.3.3081.peg, 1182665.3.3080.peg, 1182665.3.3077.peg, 1182665.3.3078.peg